Path2Models BMID000000142683: D-Glutamine and D-glutamate metabolism
Organism: Bifidobacterium asteroides (strain PRL2011)
6 reactions and 8 genes.
The model assigns no subsystems; reactions are grouped by the KEGG pathway of their KEGG reaction, so a group may be only a fragment of its pathway. Arrows are two-way because the pipeline did not curate directions.

reaction | equation | compartment | EC | gene rule | PMID
MNXR5205_i: UDP-N-acetylmuramoyl-L-alanine:D-glutamate ligase(ADP-forming) | H(+) + ADP + phosphate + UDP-N-acetylmuramoyl-L-alanyl-D-glutamate(4-) <-> UDP-N-acetylmuramoyl-L-alaninate(3-) + ATP + D-glutamate | intracellular | 6.3.2.9 | BAST_0536 | -
MNXR31606_i: glutamate racemase | L-glutamate <-> D-glutamate | intracellular | 5.1.1.3 | BAST_0479 | -
MNXR55986_i: UDP-N-acetylmuramate:L-alanine ligase (ADP-forming) | H(+) + UDP-N-acetylmuramoyl-L-alaninate(3-) + ADP + phosphate <-> ATP + L-alanine zwitterion + UDP-N-acetyl-alpha-D-muramate | intracellular | 6.3.2.8 | BAST_0539 | -
MNXR32746_i: L-Glutamine amidohydrolase | H2O + L-glutamine zwitterion <-> NH4(+) + L-glutamate | intracellular | 1.4.1.13, 1.4.7.1, 3.5.1.2, 3.5.1.38, 4.3.3.6, 6.3.5.4, 6.3.5.5 | BAST_0518 or BAST_1064 | -
MNXR33333_i: L-Glutamate:NADP+ oxidoreductase (deaminating) | H2O + NADP(+) + L-glutamate <-> H(+) + NH4(+) + 2-oxoglutarate + NADPH | intracellular | 1.4.1.13, 1.4.1.2, 1.4.1.3, 1.4.1.4 | BAST_1327 or BAST_0845 or BAST_0846 | -
MNXR32818_i: L-glutamate:NAD+ oxidoreductase (deaminating) | H2O + NAD(+) + L-glutamate <-> H(+) + NADH(2-) + NH4(+) + 2-oxoglutarate | intracellular | 1.4.1.2, 1.4.1.3, 1.4.1.4 | BAST_1327 or BAST_0845 or BAST_0846 | -